One subsystem of Path2Models BMID000000140728, a genome-scale metabolic model of Shewanella sp. (strain W3-18-1): 25 reactions and 17 genes.
The model assigns no subsystems; reactions are grouped by the KEGG pathway of their KEGG reaction, so a group may be only a fragment of its pathway. Arrows are two-way because the pipeline did not curate directions.

- CoA + 3-oxohexanoyl-CoA <=> acetyl-CoA(4-) + butanoyl-CoA in the intracellular. butanoyl-CoA:acetyl-CoA C-butanoyltransferase (EC 2.3.1.155, 2.3.1.16, 2.3.1.9), encoded by Sputw3181_2704 or Sputw3181_0012 or Sputw3181_1548.
- CoA + 3-oxooctanoyl-CoA <=> acetyl-CoA(4-) + hexanoyl-CoA in the intracellular. Hexanoyl-CoA:acetyl-CoA C-acyltransferase (EC 2.3.1.155, 2.3.1.16, 2.3.1.9), encoded by Sputw3181_0012 or Sputw3181_1548.
- CoA + 3-oxodecanoyl-CoA <=> acetyl-CoA(4-) + octanoyl-CoA(4-) in the intracellular. Octanoyl-CoA:acetyl-CoA C-acyltransferase (EC 2.3.1.155, 2.3.1.16, 2.3.1.9), encoded by Sputw3181_0012 or Sputw3181_1548.
- CoA + 3-oxolauroyl-CoA <=> acetyl-CoA(4-) + decanoyl-CoA in the intracellular. Decanoyl-CoA:acetyl-CoA C-acyltransferase (EC 2.3.1.155, 2.3.1.16, 2.3.1.9), encoded by Sputw3181_0012 or Sputw3181_1548.
- CoA + 3-oxotetradecanoyl-CoA <=> acetyl-CoA(4-) + lauroyl-CoA(4-) in the intracellular. Lauroyl-CoA:acetyl-CoA C-acyltransferase (EC 2.3.1.155, 2.3.1.16, 2.3.1.9), encoded by Sputw3181_0012 or Sputw3181_1548.
- CoA + 3-oxopalmitoyl-CoA(4-) <=> acetyl-CoA(4-) + myristoyl-CoA(4-) in the intracellular. myristoyl-CoA:acetylCoA C-myristoyltransferase (EC 2.3.1.155, 2.3.1.16, 2.3.1.9), encoded by Sputw3181_0012 or Sputw3181_1548.
- H(+) + NADPH + trans-tetradec-2-enoyl-CoA <=> myristoyl-CoA(4-) + NADP(+) in the intracellular. trans-Tetradec-2-enoyl-CoA reductase (EC 1.3.1.38, 1.3.1.8), encoded by Sputw3181_2234.
- H(+) + (E)-hexadec-2-enoyl-CoA + NADPH <=> NADP(+) + palmitoyl-CoA in the intracellular. hexadecanoyl-CoA:NADP+ trans-2-oxidoreductase (EC 1.3.1.38, 1.3.1.8), encoded by Sputw3181_2234.
- H(+) + NADPH + trans-dodec-2-enoyl-CoA(4-) <=> lauroyl-CoA(4-) + NADP(+) in the intracellular. trans-Dodec-2-enoyl-CoA reductase (EC 1.3.1.38, 1.3.1.8), encoded by Sputw3181_2234.
- H(+) + trans-dec-2-enoyl-CoA + NADPH <=> decanoyl-CoA + NADP(+) in the intracellular. trans-Dec-2-enoyl-CoA reductase (EC 1.3.1.38, 1.3.1.8), encoded by Sputw3181_2234.
- H(+) + NADPH + trans-oct-2-enoyl-CoA <=> octanoyl-CoA(4-) + NADP(+) in the intracellular. trans-Oct-2-enoyl-CoA reductase (EC 1.3.1.38, 1.3.1.8), encoded by Sputw3181_2234.
- H(+) + NADPH + trans-hex-2-enoyl-CoA <=> NADP(+) + hexanoyl-CoA in the intracellular. trans-Hex-2-enoyl-CoA reductase (EC 1.3.1.38, 1.3.1.8), encoded by Sputw3181_2234.
- H2O + palmitoyl-CoA <=> H(+) + palmitate + CoA in the intracellular. Palmitoyl-CoA hydrolase (EC 3.1.2.2, 3.1.2.22), encoded by Sputw3181_2297 or Sputw3181_1616 or Sputw3181_2264 or Sputw3181_3197 or Sputw3181_4017 or MetaCyc_GCOY_2375_MONOMER.
- H(+) + NADH(2-) + 3-oxohexanoyl-CoA <=> (S)-3-hydroxyhexanoyl-CoA + NAD(+) in the intracellular. (S)-hydroxyhexanoyl-CoA:NAD+ oxidoreductase (EC 1.1.1.211, 1.1.1.35), encoded by Sputw3181_0013 or Sputw3181_1549.
- H2O + trans-hex-2-enoyl-CoA <=> (S)-3-hydroxyhexanoyl-CoA in the intracellular. (S)-Hydroxyhexanoyl-CoA hydro-lyase (EC 4.2.1.-, 4.2.1.17, 4.2.1.74), encoded by Sputw3181_0013 or Sputw3181_1549.
- H(+) + NADH(2-) + 3-oxooctanoyl-CoA <=> (S)-3-hydroxyoctanoyl-CoA + NAD(+) in the intracellular. (S)-hydroxyoctanoyl-CoA:NAD+ oxidoreductase (EC 1.1.1.211, 1.1.1.35), encoded by Sputw3181_0013 or Sputw3181_1549.
- H2O + trans-oct-2-enoyl-CoA <=> (S)-3-hydroxyoctanoyl-CoA in the intracellular. (S)-Hydroxyoctanoyl-CoA hydro-lyase (EC 4.2.1.17, 4.2.1.74), encoded by Sputw3181_0013 or Sputw3181_1549.
- H(+) + NADH(2-) + 3-oxodecanoyl-CoA <=> (S)-3-hydroxydecanoyl-CoA + NAD(+) in the intracellular. (S)-hydroxydecanoyl-CoA:NAD+ oxidoreductase (EC 1.1.1.211, 1.1.1.35), encoded by Sputw3181_0013 or Sputw3181_1549.
- H2O + trans-dec-2-enoyl-CoA <=> (S)-3-hydroxydecanoyl-CoA in the intracellular. (S)-Hydroxydecanoyl-CoA hydro-lyase (EC 4.2.1.17, 4.2.1.74), encoded by Sputw3181_0013 or Sputw3181_1549 or MetaCyc_GCOY_2386_MONOMER or MetaCyc_GCOY_2798_MONOMER or MetaCyc_GCOY_3516_MONOMER or MetaCyc_GCOY_653_MONOMER or MetaCyc_GCOY_2799_MONOMER.
- H(+) + NADH(2-) + 3-oxolauroyl-CoA <=> (S)-3-hydroxylauroyl-CoA + NAD(+) in the intracellular. (S)-3-hydroxydodecanoyl-CoA:NAD+ oxidoreductase (EC 1.1.1.211, 1.1.1.35), encoded by Sputw3181_0013 or Sputw3181_1549.
- H2O + trans-dodec-2-enoyl-CoA(4-) <=> (S)-3-hydroxylauroyl-CoA in the intracellular. (S)-3-Hydroxydodecanoyl-CoA hydro-lyase (EC 4.2.1.17, 4.2.1.74), encoded by Sputw3181_0013 or Sputw3181_1549.
- H(+) + NADH(2-) + 3-oxotetradecanoyl-CoA <=> (S)-3-hydroxytetradecanoyl-CoA + NAD(+) in the intracellular. (S)-3-Hydroxytetradecanoyl-CoA:NAD+ oxidoreductase (EC 1.1.1.211, 1.1.1.35), encoded by Sputw3181_0013 or Sputw3181_1549.
- H2O + trans-tetradec-2-enoyl-CoA <=> (S)-3-hydroxytetradecanoyl-CoA in the intracellular. (S)-3-Hydroxytetradecanoyl-CoA hydro-lyase (EC 4.2.1.17, 4.2.1.74), encoded by Sputw3181_0013 or Sputw3181_1549.
- H(+) + NADH(2-) + 3-oxopalmitoyl-CoA(4-) <=> NAD(+) + (S)-3-hydroxypalmitoyl-CoA in the intracellular. (S)-3-Hydroxyhexadecanoyl-CoA:NAD+ oxidoreductase (EC 1.1.1.211, 1.1.1.35), encoded by Sputw3181_0013 or Sputw3181_1549.
- H2O + (E)-hexadec-2-enoyl-CoA <=> (S)-3-hydroxypalmitoyl-CoA in the intracellular. (S)-3-Hydroxyhexadecanoyl-CoA hydro-lyase (EC 4.2.1.17, 4.2.1.74), encoded by Sputw3181_0013 or Sputw3181_1549.

Subsystem: Fatty acid elongation